palmitoleate biosynthesis III (cyanobacteria) in an organism or community that the file does not name
Subsystem of GCA_010120595.1 (dienerlab/2026_strain_course), a genome-scale metabolic model of an organism or community that the file does not name. It holds 17 reactions and 1 gene.

1. Acyl-CoA:2-acyl-sn-glycerol-3-phosphate O-acyltransferase, EC 2.3.1.51
   Acyl-CoA + 2-Acyl-sn-glycerol 3-phosphate -> H+ + CoA + 1,2-diacyl-sn-glycerol 3-phosphate  (cytosol)
   Genes: CP038020_1_2119

2. 1-tetradecanoyl-sn-glycerol 3-phosphate O-acyltransferase (n-C12:0), EC 2.3.1.51
   H+ + Dodecanoyl-ACP + 1-dodecanoyl-sn-glycerol 3-phosphate -> ACP + 1,2-didodecanoyl-sn-glycerol 3-phosphate  (cytosol)
   Genes: CP038020_1_2119

3. 1-tetradecanoyl-sn-glycerol 3-phosphate O-acyltransferase (n-C14:0), EC 2.3.1.51
   H+ + Myristoyl-ACP + 1-tetradecanoyl-sn-glycerol 3-phosphate <-> ACP + 1,2-ditetradecanoyl-sn-glycerol 3-phosphate  (cytosol)
   Genes: CP038020_1_2119

4. 1-tetradec-7-enoyl-sn-glycerol 3-phosphate O-acyltransferase (n-C14:1), EC 2.3.1.51
   Tetradecenoyl-ACP + 1-tetradec-7-enoyl-sn-glycerol 3-phosphate -> ACP + 1,2-ditetradec-7-enoyl-sn-glycerol 3-phosphate  (cytosol)
   Genes: CP038020_1_2119

5. 1-hexadecanoyl-sn-glycerol 3-phosphate O-acyltransferase (n-C16:0), EC 2.3.1.51
   Palmitoyl-ACP + 1-hexadecanoyl-sn-glycerol 3-phosphate -> ACP + 1,2-dihexadecanoyl-sn-glycerol 3-phosphate  (cytosol)
   Genes: CP038020_1_2119

6. 1-hexadec-7-enoyl-sn-glycerol 3-phosphate O-acyltransferase (n-C16:1), EC 2.3.1.51
   Hexadecenoyl-ACP + 1-hexadec-9-enoyl-sn-glycerol 3-phosphate -> ACP + 1,2-dihexadec-9-enoyl-sn-glycerol 3-phosphate  (cytosol)
   Genes: CP038020_1_2119

7. 1-octadecanoyl-sn-glycerol 3-phosphate O-acyltransferase (n-C18:0), EC 2.3.1.51
   H+ + Octadecanoyl-ACP + 1-octadecanoyl-sn-glycerol 3-phosphate -> ACP + 1,2-dioctadecanoyl-sn-glycerol 3-phosphate  (cytosol)
   Genes: CP038020_1_2119

8. 1-octadec-7-enoyl-sn-glycerol 3-phosphate O-acyltransferase (n-C18:1), EC 2.3.1.51
   Octadecenoyl-ACP + 1-octadec-11-enoyl-sn-glycerol 3-phosphate -> ACP + 1,2-dioctadec-11-enoyl-sn-glycerol 3-phosphate  (cytosol)
   Genes: CP038020_1_2119

9. palmitoyl-1-acylglycerol-3-phosphate O-acyltransferase, EC 2.3.1.51
   Palmitoyl-CoA + 1-hexadecanoyl-sn-glycerol 3-phosphate -> CoA + 1,2-dihexadecanoyl-sn-glycerol 3-phosphate  (cytosol)
   Genes: CP038020_1_2119

10. myristoyl-1-acylglycerol-3-phosphate O-acyltransferase, EC 2.3.1.51
   H+ + Myristoyl-CoA + 1-tetradecanoyl-sn-glycerol 3-phosphate -> CoA + 1,2-ditetradecanoyl-sn-glycerol 3-phosphate  (cytosol)
   Genes: CP038020_1_2119

11. stearoyl-1-acylglycerol-3-phosphate O-acyltransferase, EC 2.3.1.51
   H+ + 1-octadecanoyl-sn-glycerol 3-phosphate + strcoa -> CoA + 1,2-dioctadecanoyl-sn-glycerol 3-phosphate  (cytosol)
   Genes: CP038020_1_2119

12. isoheptadecanoyl-1-acylglycerol-3-phosphate O-acyltransferase, EC 2.3.1.51
   fa11coa + 1-isoheptadecanoyl-sn-glycerol 3-phosphate -> H+ + CoA + 1,2-diisoheptadecanoyl-sn-glycerol 3-phosphate  (cytosol)
   Genes: CP038020_1_2119

13. anteisoheptadecanoyl-1-acylglycerol-3-phosphate O-acyltransferase, EC 2.3.1.51
   fa12coa + 1-anteisoheptadecanoyl-sn-glycerol 3-phosphate -> H+ + CoA + 1,2-dianteisoheptadecanoyl-sn-glycerol 3-phosphate  (cytosol)
   Genes: CP038020_1_2119

14. isotetradecanoyl-1-acylglycerol-3-phosphate O-acyltransferase, EC 2.3.1.51
   fa1coa + 1-isotetradecanoyl-sn-glycerol 3-phosphate -> H+ + CoA + 1,2-diisotetradecanoyl-sn-glycerol 3-phosphate  (cytosol)
   Genes: CP038020_1_2119

15. isopentadecanoyl-1-acylglycerol-3-phosphate O-acyltransferase, EC 2.3.1.51
   fa3coa + 1-isopentadecanoyl-sn-glycerol 3-phosphate -> H+ + CoA + 1,2-diisopentadecanoyl-sn-glycerol 3-phosphate  (cytosol)
   Genes: CP038020_1_2119

16. anteisopentadecanoyl-1-acylglycerol-3-phosphate O-acyltransferase, EC 2.3.1.51
   fa4coa + 1-anteisopentadecanoyl-sn-glycerol 3-phosphate -> H+ + CoA + 1,2-dianteisopentadecanoyl-sn-glycerol 3-phosphate  (cytosol)
   Genes: CP038020_1_2119

17. isohexadecanoyl-1-acylglycerol-3-phosphate O-acyltransferase, EC 2.3.1.51
   fa6coa + 1-isohexadecanoyl-sn-glycerol 3-phosphate -> H+ + CoA + 1,2-diisohexadecanoyl-sn-glycerol 3-phosphate  (cytosol)
   Genes: CP038020_1_2119